One subsystem of Path2Models BMID000000141777, a genome-scale metabolic model of Rhizobium sp. (strain NGR234): 2 reactions and 10 genes.
The model assigns no subsystems; reactions are grouped by the KEGG pathway of their KEGG reaction, so a group may be only a fragment of its pathway. Arrows are two-way because the pipeline did not curate directions.

- 2 H(+) + urea + H2O <-> CO(2) + 2 NH4(+) in the intracellular. Urea amidohydrolase (EC 3.5.1.5), encoded by NGR_c25000 or NGR_c25030 or NGR_c25050 or MetaCyc_GBYN_2493_MONOMER or MetaCyc_GBYN_2496_MONOMER or MetaCyc_GBYN_2498_MONOMER.
- 3 H(+) + urea-1-carboxylate + H2O <-> 2 CO(2) + 2 NH4(+) in the intracellular. urea-1-carboxylate amidohydrolase (EC 3.5.1.54), encoded by NGR_b03920 or MetaCyc_GBYN_3873_MONOMER or MetaCyc_GBYN_4087_MONOMER or MetaCyc_GBYN_4088_MONOMER.

Genes: NGR_c25000, NGR_c25030, NGR_c25050, MetaCyc_GBYN_2493_MONOMER, MetaCyc_GBYN_2496_MONOMER, MetaCyc_GBYN_2498_MONOMER, NGR_b03920, MetaCyc_GBYN_3873_MONOMER, MetaCyc_GBYN_4087_MONOMER, MetaCyc_GBYN_4088_MONOMER

Subsystem: Atrazine degradation